Fatty acid oxidation in Helicobacter pylori HP260Bi
Subsystem of AGORA2 Helicobacter pylori HP260Bi, a genome-scale metabolic model of Helicobacter pylori HP260Bi, version 2.01. It holds 9 reactions and 7 genes.
Reactions are grouped by the subsystem they have in other AGORA2 strains.

1. acetyl-CoA C-acyltransferase (butanoyl-CoA) (r), EC 2.3.1.16
   Acetyl-CoA + Butanoyl-CoA ⇌ 3-Oxohexanoyl-CoA + CoA  (cytoplasm)
   Genes: HMPREF1452_RS09300 or HMPREF1452_RS09300 or WP_001953712.1
   MetaNetX MNXR343

2. acetyl-CoA C-acyltransferase (hexanoyl-CoA) (r), EC 2.3.1.16
   Acetyl-CoA + Hexanoyl-CoA (n-C6:0CoA) ⇌ 3-Oxooctanoyl-CoA + CoA  (cytoplasm)
   Genes: HMPREF1452_RS09300
   MetaNetX MNXR344

3. acetyl-CoA C-acyltransferase (octanoyl-CoA) (r), EC 2.3.1.16
   Acetyl-CoA + Octanoyl-CoA (n-C8:0CoA) ⇌ 3-Oxodecanoyl-CoA + CoA  (cytoplasm)
   Genes: HMPREF1452_RS09300
   MetaNetX MNXR345

4. acetyl-CoA C-acyltransferase (decanoyl-CoA) (r), EC 2.3.1.16
   Acetyl-CoA + Decanoyl-CoA (n-C10:0CoA) ⇌ 3-Oxododecanoyl-CoA + CoA  (cytoplasm)
   Genes: HMPREF1452_RS09300
   MetaNetX MNXR346

5. acetyl-CoA C-acyltransferase (dodecanoyl-CoA) (r), EC 2.3.1.16
   Acetyl-CoA + Dodecanoyl-CoA (n-C12:0CoA) ⇌ 3-Oxotetradecanoyl-CoA + CoA  (cytoplasm)
   Genes: HMPREF1452_RS09300
   MetaNetX MNXR347

6. acetyl-CoA C-acyltransferase (tetradecanoyl-CoA) (r), EC 2.3.1.16
   Acetyl-CoA + Tetradecanoyl-CoA (n-C14:0CoA) ⇌ 3-oxopalmitoyl-CoA(4-) + CoA  (cytoplasm)
   Genes: HMPREF1452_RS09300
   MetaNetX MNXR348

7. O-Acylcarnitine acylhydrolase
   H2O + O-Acylcarnitine ⇌ R total + L-Carnitine + H+  (cytoplasm)
   Genes: WP_001953783.1

8. Acetyl Coenzyme A Acp Transacylase, EC 2.3.1.38
   acyl carrier protein + Acetyl-CoA ⇌ Acetyl-ACP + CoA  (cytoplasm)
   Genes: HMPREF1452_RS08860 and HMPREF1452_RS05330
   MetaNetX MNXR35617

9. Palmitoyl-CoA:retinol O-acyltransferase
   O2 + Palmitoyl-CoA (n-C16:0CoA) + All-trans-Retinol → Retinyl Palmitate + CoA + H2O  (cytoplasm)
   Genes: HMPREF1452_RS10330 or WP_025448152.1

Genes: HMPREF1452_RS09300, WP_001953712.1, WP_001953783.1, HMPREF1452_RS08860, HMPREF1452_RS05330, HMPREF1452_RS10330, WP_025448152.1